AGORA 1.03 Staphylococcus intermedius ATCC 27335: Thiamine metabolism
Organism: Staphylococcus intermedius ATCC 27335
6 reactions and 7 genes.

reaction | equation | compartment | EC | gene rule | PMID
THZPSN: thiazole phosphate synthesis | ATP + L-cysteine + 1-deoxy-D-xylulose 5-phosphate + L-tyrosine => 4-Hydroxy-benzyl alcohol + 4-Methyl-5-(2-phosphoethyl)-thiazole + L-alanine + AMP + CO2 + H2O + H+ + Diphosphate | cytosol | - | g.31991.CDS.509 and unknown genes and (g.31991.CDS.502 or g.31991.CDS.1293) | -
TMDPK: Thiamin Pyrophosphokinase (Ec 2.7.6.2) | ATP + Thiamin => AMP + H+ + Thiamine diphosphate | cytosol | 2.7.6.2 | g.31991.CDS.165 | -
TMN: thiaminase | H2O + Thiamin => 4-Amino-5-hydroxymethyl-2-methylpyrimidine + 4-Methyl-5-(2-hydroxyethyl)-thiazole + H+ | cytosol | 3.5.99.2 | g.31991.CDS.870 | -
HMPK1: hydroxymethylpyrimidine kinase (ATP) | 4-Amino-5-hydroxymethyl-2-methylpyrimidine + ATP => 4-Amino-2-methyl-5-phosphomethylpyrimidine + ADP + H+ | cytosol | 2.7.1.49 | g.31991.CDS.1106 | -
PMPK: phosphomethylpyrimidine kinase | 4-Amino-2-methyl-5-phosphomethylpyrimidine + ATP => 2-Methyl-4-amino-5-hydroxymethylpyrimidine diphosphate + ADP | cytosol | 2.7.4.7 | g.31991.CDS.1106 | -
TMPK: thiamine-phosphate kinase | ATP + Thiamin monophosphate => ADP + Thiamine diphosphate | cytosol | 2.7.4.16 | g.31991.CDS.949 | -